AGORA2 Enterococcus faecalis B1933: Fatty acid synthesis
Organism: Enterococcus faecalis B1933
109 reactions and 6 genes.

1. 2-methylpropionyl-ACPmalonyl-[acyl-carrier-protein] C-acyltransferase (decarboxylating) (3OAS2M3), EC 2.3.1.41
   2-methylpropionyl-ACP,isobutyryl-ACP + H+ + Malonyl-[acyl-carrier protein] → 4-methyl-3-oxo-pentanoyl-ACP + acyl carrier protein + CO2  (cytosol)
   Genes: (SO9_RS17965 or SO9_RS05845) and SO9_RS17990

2. 4-methyl-3-oxo-pentanoyl-ACPNADP+ oxidoreductase (3OAR4M5), EC 1.1.1.100
   4-methyl-3-oxo-pentanoyl-ACP + H+ + NADPH ⇌ 4-methyl-3-hydroxy-pentanoyl-ACP + NADP+  (cytosol)
   Genes: SO9_RS17970

3. 3-methylbutanoyl-ACPmalonyl-[acyl-carrier-protein] C-acyltransferase (decarboxylating) (3OAS3M4), EC 2.3.1.41
   3-methylbutanoyl-ACP,isovaleryl-ACP + H+ + Malonyl-[acyl-carrier protein] → 5-methyl-3-oxo-hexanoyl-ACP + acyl carrier protein + CO2  (cytosol)
   Genes: SO9_RS17990 and (SO9_RS05845 or SO9_RS17965)

4. 5-methyl-3-oxo-hexanoyl-ACPNADP+ oxidoreductase (3OAR5M6), EC 1.1.1.100
   5-methyl-3-oxo-hexanoyl-ACP + H+ + NADPH ⇌ 5-methyl-3-hydroxy-hexanoyl-ACP + NADP+  (cytosol)
   Genes: SO9_RS17970

5. 5-methyl-3-hydroxy-hexanoyl-ACP hydro-lyase (3HAD5M6), EC 4.2.1.59
   5-methyl-3-hydroxy-hexanoyl-ACP → 5-methyl-trans-hex-2-enoyl-ACP + H2O  (cytosol)

6. 5-methyl-trans-hex-2-enoyl-ACPNAD+ oxidoreductase (A-specific) (EAR5M6x), EC 1.3.1.9
   5-methyl-trans-hex-2-enoyl-ACP + H+ + NADH → 5-methyl-hexanoyl-ACP + NAD+  (cytosol)
   Genes: SO9_RS05840

7. 5-methyl-hexanoyl-ACPmalonyl-[acyl-carrier-protein] C-acyltransferase (decarboxylating) (3OAS5M6), EC 2.3.1.41
   5-methyl-hexanoyl-ACP + H+ + Malonyl-[acyl-carrier protein] → 7-methyl-3-oxo-octanoyl-ACP + acyl carrier protein + CO2  (cytosol)
   Genes: SO9_RS17990 and (SO9_RS05845 or SO9_RS17965)

8. 7-methyl-3-oxo-octanoyl-ACPNADP+ oxidoreductase (3OAR7M8), EC 1.1.1.100
   7-methyl-3-oxo-octanoyl-ACP + H+ + NADPH ⇌ 7-methyl-3-hydroxy-octanoyl-ACP + NADP+  (cytosol)
   Genes: SO9_RS17970

9. 7-methyl-3-hydroxy-octanoyl-ACP hydro-lyase (3HAD7M8), EC 4.2.1.59
   7-methyl-3-hydroxy-octanoyl-ACP → 7-methyl-trans-oct-2-enoyl-ACP + H2O  (cytosol)

10. 7-methyl-trans-oct-2-enoyl-ACPNAD+ oxidoreductase (A-specific) (EAR7M8x), EC 1.3.1.9
   7-methyl-trans-oct-2-enoyl-ACP + H+ + NADH → 7-methyl-octanoyl-ACP + NAD+  (cytosol)
   Genes: SO9_RS05840

11. 7-methyl-octanoyl-ACPmalonyl-[acyl-carrier-protein] C-acyltransferase (decarboxylating) (3OAS7M8), EC 2.3.1.41
   7-methyl-octanoyl-ACP + H+ + Malonyl-[acyl-carrier protein] → 9-methyl-3-oxo-decanoyl-ACP + acyl carrier protein + CO2  (cytosol)
   Genes: (SO9_RS17965 or SO9_RS05845) and SO9_RS17990

12. 9-methyl-3-oxo-decanoyl-ACPNADP+ oxidoreductase (3OAR9M10), EC 1.1.1.100
   9-methyl-3-oxo-decanoyl-ACP + H+ + NADPH ⇌ 9-methyl-3-hydroxy-decanoyl-ACP + NADP+  (cytosol)
   Genes: SO9_RS17970

13. 9-methyl-3-hydroxy-decanoyl-ACP hydro-lyase (3HAD9M10), EC 4.2.1.59
   9-methyl-3-hydroxy-decanoyl-ACP → 9-methyl-trans-dec-2-enoyl-ACP + H2O  (cytosol)

14. 9-methyl-trans-dec-2-enoyl-ACPNAD+ oxidoreductase (A-specific) (EAR9M10x), EC 1.3.1.9
   9-methyl-trans-dec-2-enoyl-ACP + H+ + NADH → 9-methyl-decanoyl-ACP + NAD+  (cytosol)
   Genes: SO9_RS05840

15. 9-methyl-decanoyl-ACPmalonyl-[acyl-carrier-protein] C-acyltransferase (decarboxylating) (3OAS9M10), EC 2.3.1.41
   9-methyl-decanoyl-ACP + H+ + Malonyl-[acyl-carrier protein] → 11-methyl-3-oxo-dodecanoyl-ACP + acyl carrier protein + CO2  (cytosol)
   Genes: (SO9_RS05845 or SO9_RS17965) and SO9_RS17990

16. 11-methyl-3-oxo-dodecanoyl-ACPNADP+ oxidoreductase (3OAR11M12), EC 1.1.1.100
   11-methyl-3-oxo-dodecanoyl-ACP + H+ + NADPH ⇌ 11-methyl-3-hydroxy-dodecanoyl-ACP + NADP+  (cytosol)
   Genes: SO9_RS17970

17. 11-methyl-3-hydroxy-dodecanoyl-ACP hydro-lyase (3HAD11M12), EC 4.2.1.59
   11-methyl-3-hydroxy-dodecanoyl-ACP → 11-methyl-trans-dodec-2-enoyl-ACP + H2O  (cytosol)

18. 11-methyl-trans-dodec-2-enoyl-ACPNAD+ oxidoreductase (A-specific) (EAR11M12x), EC 1.3.1.9
   11-methyl-trans-dodec-2-enoyl-ACP + H+ + NADH → 11-methyl-dodecanoyl-ACP + NAD+  (cytosol)
   Genes: SO9_RS05840

19. 11-methyl-dodecanoyl-ACPmalonyl-[acyl-carrier-protein] C-acyltransferase (decarboxylating) (3OAS11M12), EC 2.3.1.41
   11-methyl-dodecanoyl-ACP + H+ + Malonyl-[acyl-carrier protein] → 13-methyl-3-oxo-tetra-decanoyl-ACP + acyl carrier protein + CO2  (cytosol)
   Genes: (SO9_RS05845 or SO9_RS17965) and SO9_RS17990

20. 13-methyl-3-oxo-tetra-decanoyl-ACPNADP+ oxidoreductase (3OAR13M14), EC 1.1.1.100
   13-methyl-3-oxo-tetra-decanoyl-ACP + H+ + NADPH ⇌ 13-methyl-3-hydroxy-tetra-decanoyl-ACP + NADP+  (cytosol)
   Genes: SO9_RS17970

21. 13-methyl-3-hydroxy-tetra-decanoyl-ACP hydro-lyase (3HAD13M14), EC 4.2.1.59
   13-methyl-3-hydroxy-tetra-decanoyl-ACP → 13-methyl-trans-tetra-dec-2-enoyl-ACP + H2O  (cytosol)

22. 13-methyl-trans-tetra-dec-2-enoyl-ACPNAD+ oxidoreductase (A-specific) (EAR13M14x), EC 1.3.1.9
   13-methyl-trans-tetra-dec-2-enoyl-ACP + H+ + NADH → 13-methyl-tetra-decanoyl-ACP + NAD+  (cytosol)
   Genes: SO9_RS05840

23. 13-methyl-tetra-decanoyl-ACPmalonyl-[acyl-carrier-protein] C-acyltransferase (decarboxylating) (3OAS13M14), EC 2.3.1.41
   13-methyl-tetra-decanoyl-ACP + H+ + Malonyl-[acyl-carrier protein] → 15-methyl-3-oxo-hexa-decanoyl-ACP + acyl carrier protein + CO2  (cytosol)
   Genes: (SO9_RS17965 or SO9_RS05845) and SO9_RS17990

24. 15-methyl-3-oxo-hexa-decanoyl-ACPNADP+ oxidoreductase (3OAR15M16), EC 1.1.1.100
   15-methyl-3-oxo-hexa-decanoyl-ACP + H+ + NADPH ⇌ 15-methyl-3-hydroxy-hexa-decanoyl-ACP + NADP+  (cytosol)
   Genes: SO9_RS17970

25. 15-methyl-3-hydroxy-hexa-decanoyl-ACP hydro-lyase (3HAD15M16), EC 4.2.1.59
   15-methyl-3-hydroxy-hexa-decanoyl-ACP → 15-methyl-trans-hexa-dec-2-enoyl-ACP + H2O  (cytosol)

26. 15-methyl-trans-hexa-dec-2-enoyl-ACPNAD+ oxidoreductase (A-specific) (EAR15M16x), EC 1.3.1.9
   15-methyl-trans-hexa-dec-2-enoyl-ACP + H+ + NADH → 15-methyl-hexa-decanoyl-ACP + NAD+  (cytosol)
   Genes: SO9_RS05840

27. 4-methyl-3-oxo-hexanoyl-ACPmalonyl-[acyl-carrier-protein] C-acyltransferase (decarboxylating) (3OAS4M3O6), EC 2.3.1.41
   2-methylbutanoyl-ACP,2-methylbutyryl-ACP + H+ + Malonyl-[acyl-carrier protein] → 4-methyl-3-oxo-hexanoyl-ACP + acyl carrier protein + CO2  (cytosol)
   Genes: (SO9_RS17965 or SO9_RS05845) and SO9_RS17990

28. 4-methyl-3-oxo-hexanoyl-ACPNADP+ oxidoreductase (3OAR4M6), EC 1.1.1.100
   4-methyl-3-oxo-hexanoyl-ACP + H+ + NADPH ⇌ 4-methyl-3-hydroxy-hexanoyl-ACP + NADP+  (cytosol)
   Genes: SO9_RS17970

29. 4-methyl-3-hydroxy-hexanoyl-ACP hydro-lyase (3HAD4M6), EC 4.2.1.59
   4-methyl-3-hydroxy-hexanoyl-ACP → 4-methyl-trans-hex-2-enoyl-ACP + H2O  (cytosol)

30. 4-methyl-trans-hex-2-enoyl-ACPNAD+ oxidoreductase (A-specific) (EAR4M6x), EC 1.3.1.9
   4-methyl-trans-hex-2-enoyl-ACP + H+ + NADH → 4-methyl-hexanoyl-ACP + NAD+  (cytosol)
   Genes: SO9_RS05840

31. 4-methyl-hexanoyl-ACPmalonyl-[acyl-carrier-protein] C-acyltransferase (decarboxylating) (3OAS4M6), EC 2.3.1.41
   4-methyl-hexanoyl-ACP + H+ + Malonyl-[acyl-carrier protein] → 6-methyl-3-oxo-octanoyl-ACP + acyl carrier protein + CO2  (cytosol)
   Genes: SO9_RS17990 and (SO9_RS17965 or SO9_RS05845)

32. 6-methyl-3-oxo-octanoyl-ACPNADP+ oxidoreductase (3OAR6M8), EC 1.1.1.100
   6-methyl-3-oxo-octanoyl-ACP + H+ + NADPH ⇌ 6-methyl-3-hydroxy-octanoyl-ACP + NADP+  (cytosol)
   Genes: SO9_RS17970

33. 6-methyl-3-hydroxy-octanoyl-ACP hydro-lyase (3HAD6M8), EC 4.2.1.59
   6-methyl-3-hydroxy-octanoyl-ACP → 6-methyl-trans-oct-2-enoyl-ACP + H2O  (cytosol)

34. 6-methyl-trans-oct-2-enoyl-ACPNAD+ oxidoreductase (A-specific) (EAR6M8x), EC 1.3.1.9
   6-methyl-trans-oct-2-enoyl-ACP + H+ + NADH → 6-methyl-octanoyl-ACP + NAD+  (cytosol)
   Genes: SO9_RS05840

35. 6-methyl-octanoyl-ACPmalonyl-[acyl-carrier-protein] C-acyltransferase (decarboxylating) (3OAS6M8), EC 2.3.1.41
   6-methyl-octanoyl-ACP + H+ + Malonyl-[acyl-carrier protein] → 8-methyl-3-oxo-decanoyl-ACP + acyl carrier protein + CO2  (cytosol)
   Genes: (SO9_RS05845 or SO9_RS17965) and SO9_RS17990

36. 8-methyl-3-oxo-decanoyl-ACPNADP+ oxidoreductase (3OAR8M10), EC 1.1.1.100
   8-methyl-3-oxo-decanoyl-ACP + H+ + NADPH ⇌ 8-methyl-3-hydroxy-decanoyl-ACP + NADP+  (cytosol)
   Genes: SO9_RS17970

37. 8-methyl-3-hydroxy-decanoyl-ACP hydro-lyase (3HAD8M10), EC 4.2.1.59
   8-methyl-3-hydroxy-decanoyl-ACP → 8-methyl-trans-dec-2-enoyl-ACP + H2O  (cytosol)

38. 8-methyl-trans-dec-2-enoyl-ACPNAD+ oxidoreductase (A-specific) (EAR8M10x), EC 1.3.1.9
   8-methyl-trans-dec-2-enoyl-ACP + H+ + NADH → 8-methyl-decanoyl-ACP + NAD+  (cytosol)
   Genes: SO9_RS05840

39. 8-methyl-decanoyl-ACPmalonyl-[acyl-carrier-protein] C-acyltransferase (decarboxylating) (3OAS8M10), EC 2.3.1.41
   8-methyl-decanoyl-ACP + H+ + Malonyl-[acyl-carrier protein] → 10-methyl-3-oxo-dodecanoyl-ACP + acyl carrier protein + CO2  (cytosol)
   Genes: SO9_RS17990 and (SO9_RS05845 or SO9_RS17965)

40. 10-methyl-3-oxo-dodecanoyl-ACPNADP+ oxidoreductase (3OAR10M12), EC 1.1.1.100
   10-methyl-3-oxo-dodecanoyl-ACP + H+ + NADPH ⇌ 10-methyl-3-hydroxy-dodecanoyl-ACP + NADP+  (cytosol)
   Genes: SO9_RS17970

41. 10-methyl-3-hydroxy-dodecanoyl-ACP hydro-lyase (3HAD10M12), EC 4.2.1.59
   10-methyl-3-hydroxy-dodecanoyl-ACP → 10-methyl-trans-dodec-2-enoyl-ACP + H2O  (cytosol)

42. 10-methyl-trans-dodec-2-enoyl-ACPNAD+ oxidoreductase (A-specific) (EAR10M12x), EC 1.3.1.9
   10-methyl-trans-dodec-2-enoyl-ACP + H+ + NADH → 10-methyl-dodecanoyl-ACP + NAD+  (cytosol)
   Genes: SO9_RS05840

43. 10-methyl-dodecanoyl-ACPmalonyl-[acyl-carrier-protein] C-acyltransferase (decarboxylating) (3OAS10M12), EC 2.3.1.41
   10-methyl-dodecanoyl-ACP + H+ + Malonyl-[acyl-carrier protein] → 12-methyl-3-oxo-tetra-decanoyl-ACP + acyl carrier protein + CO2  (cytosol)
   Genes: (SO9_RS17965 or SO9_RS05845) and SO9_RS17990

44. 12-methyl-3-oxo-tetra-decanoyl-ACPNADP+ oxidoreductase (3OAR12M14), EC 1.1.1.100
   12-methyl-3-oxo-tetra-decanoyl-ACP + H+ + NADPH ⇌ 12-methyl-3-hydroxy-tetra-decanoyl-ACP + NADP+  (cytosol)
   Genes: SO9_RS17970

45. 12-methyl-3-hydroxy-tetra-decanoyl-ACP hydro-lyase (3HAD12M14), EC 4.2.1.59
   12-methyl-3-hydroxy-tetra-decanoyl-ACP → 12-methyl-trans-tetra-dec-2-enoyl-ACP + H2O  (cytosol)

46. 12-methyl-trans-tetra-dec-2-enoyl-ACPNAD+ oxidoreductase (A-specific) (EAR12M14x), EC 1.3.1.9
   12-methyl-trans-tetra-dec-2-enoyl-ACP + H+ + NADH → 12-methyl-tetra-decanoyl-ACP + NAD+  (cytosol)
   Genes: SO9_RS05840

47. 12-methyl-tetra-decanoyl-ACPmalonyl-[acyl-carrier-protein] C-acyltransferase (decarboxylating) (3OAS12M14), EC 2.3.1.41
   12-methyl-tetra-decanoyl-ACP + H+ + Malonyl-[acyl-carrier protein] → 14-methyl-3-oxo-hexa-decanoyl-ACP + acyl carrier protein + CO2  (cytosol)
   Genes: (SO9_RS17965 or SO9_RS05845) and SO9_RS17990

48. 14-methyl-3-oxo-hexa-decanoyl-ACPNADP+ oxidoreductase (3OAR14M16), EC 1.1.1.100
   14-methyl-3-oxo-hexa-decanoyl-ACP + H+ + NADPH ⇌ 14-methyl-3-hydroxy-hexa-decanoyl-ACP + NADP+  (cytosol)
   Genes: SO9_RS17970

49. 14-methyl-3-hydroxy-hexa-decanoyl-ACP hydro-lyase (3HAD14M16), EC 4.2.1.59
   14-methyl-3-hydroxy-hexa-decanoyl-ACP → 14-methyl-trans-hexa-dec-2-enoyl-ACP + H2O  (cytosol)

50. 14-methyl-trans-hexa-dec-2-enoyl-ACPNAD+ oxidoreductase (A-specific) (EAR14M16x), EC 1.3.1.9
   14-methyl-trans-hexa-dec-2-enoyl-ACP + H+ + NADH → 14-methyl-hexa-decanoyl-ACP + NAD+  (cytosol)
   Genes: SO9_RS05840

51. 10-methyl-trans-undec-2-enoyl-ACPNAD+ oxidoreductase (A-specific) (EAR10M11x), EC 1.3.1.9
   10-methyl-trans-undec-2-enoyl-ACP + H+ + NADH → 10-methyl-undecanoyl-ACP + NAD+  (cytosol)
   Genes: SO9_RS05840

52. 10-methyl-undecanoyl-ACPmalonyl-[acyl-carrier-protein] C-acyltransferase (decarboxylating) (3OAS10M11), EC 2.3.1.41
   10-methyl-undecanoyl-ACP + H+ + Malonyl-[acyl-carrier protein] → 12-methyl-3-oxo-tridecanoyl-ACP + acyl carrier protein + CO2  (cytosol)
   Genes: SO9_RS17990 and (SO9_RS05845 or SO9_RS17965)

53. 12-methyl-3-oxo-tridecanoyl-ACPNADP+ oxidoreductase (3OAR12M13), EC 1.1.1.100
   12-methyl-3-oxo-tridecanoyl-ACP + H+ + NADPH ⇌ 12-methyl-3-hydroxy-tridecanoyl-ACP + NADP+  (cytosol)
   Genes: SO9_RS17970

54. 12-methyl-trans-tridec-2-enoyl-ACPNAD+ oxidoreductase (A-specific) (EAR12M13x), EC 1.3.1.9
   12-methyl-trans-tridec-2-enoyl-ACP + H+ + NADH → 12-methyl-tridecanoyl-ACP + NAD+  (cytosol)
   Genes: SO9_RS05840

55. 12-methyl-tridecanoyl-ACPmalonyl-[acyl-carrier-protein] C-acyltransferase (decarboxylating) (3OAS12M13), EC 2.3.1.41
   12-methyl-tridecanoyl-ACP + H+ + Malonyl-[acyl-carrier protein] → 14-methyl-3-oxo-pentadecanoyl-ACP + acyl carrier protein + CO2  (cytosol)
   Genes: SO9_RS17990 and (SO9_RS05845 or SO9_RS17965)

56. 14-methyl-3-oxo-pentadecanoyl-ACPNADP+ oxidoreductase (3OAR14M15), EC 1.1.1.100
   14-methyl-3-oxo-pentadecanoyl-ACP + H+ + NADPH ⇌ 14-methyl-3-hydroxy-pentadecanoyl-ACP + NADP+  (cytosol)
   Genes: SO9_RS17970

57. 14-methyl-trans-pentadec-2-enoyl-ACPNAD+ oxidoreductase (A-specific) (EAR14M15x), EC 1.3.1.9
   14-methyl-trans-pentadec-2-enoyl-ACP + H+ + NADH → 14-methyl-pentadecanoyl-ACP + NAD+  (cytosol)
   Genes: SO9_RS05840

58. 4-methyl-trans-pent-2-enoyl-ACPNAD+ oxidoreductase (A-specific) (EAR4M5x), EC 1.3.1.9
   4-methyl-trans-pent-2-enoyl-ACP + H+ + NADH → 4-methyl-pentanoyl-ACP + NAD+  (cytosol)
   Genes: SO9_RS05840

59. 4-methyl-pentanoyl-ACPmalonyl-[acyl-carrier-protein] C-acyltransferase (decarboxylating) (3OAS4M5), EC 2.3.1.41
   4-methyl-pentanoyl-ACP + H+ + Malonyl-[acyl-carrier protein] → 6-methyl-3-oxo-heptanoyl-ACP + acyl carrier protein + CO2  (cytosol)
   Genes: (SO9_RS05845 or SO9_RS17965) and SO9_RS17990

60. 6-methyl-3-oxo-heptanoyl-ACPNADP+ oxidoreductase (3OAR6M7), EC 1.1.1.100
   6-methyl-3-oxo-heptanoyl-ACP + H+ + NADPH ⇌ 6-methyl-3-hydroxy-heptanoyl-ACP + NADP+  (cytosol)
   Genes: SO9_RS17970

61. 6-methyl-trans-hept-2-enoyl-ACPNAD+ oxidoreductase (A-specific) (EAR6M7x), EC 1.3.1.9
   6-methyl-trans-hept-2-enoyl-ACP + H+ + NADH → 6-methyl-heptanoyl-ACP + NAD+  (cytosol)
   Genes: SO9_RS05840

62. 6-methyl-heptanoyl-ACPmalonyl-[acyl-carrier-protein] C-acyltransferase (decarboxylating) (3OAS6M7), EC 2.3.1.41
   6-methyl-heptanoyl-ACP + H+ + Malonyl-[acyl-carrier protein] → 8-methyl-3-oxo-nonanoyl-ACP + acyl carrier protein + CO2  (cytosol)
   Genes: (SO9_RS17965 or SO9_RS05845) and SO9_RS17990

63. 8-methyl-3-oxo-nonanoyl-ACPNADP+ oxidoreductase (3OAR8M9), EC 1.1.1.100
   8-methyl-3-oxo-nonanoyl-ACP + H+ + NADPH ⇌ 8-methyl-3-hydroxy-nonanoyl-ACP + NADP+  (cytosol)
   Genes: SO9_RS17970

64. 8-methyl-trans-non-2-enoyl-ACPNAD+ oxidoreductase (A-specific) (EAR8M9x), EC 1.3.1.9
   8-methyl-trans-non-2-enoyl-ACP + H+ + NADH → 8-methyl-nonanoyl-ACP + NAD+  (cytosol)
   Genes: SO9_RS05840

65. 8-methyl-nonanoyl-ACPmalonyl-[acyl-carrier-protein] C-acyltransferase (decarboxylating) (3OAS8M9), EC 2.3.1.41
   8-methyl-nonanoyl-ACP + H+ + Malonyl-[acyl-carrier protein] → 10-methyl-3-oxo-undecanoyl-ACP + acyl carrier protein + CO2  (cytosol)
   Genes: SO9_RS17990 and (SO9_RS17965 or SO9_RS05845)

66. 10-methyl-3-oxo-undecanoyl-ACPNADP+ oxidoreductase (3OAR10M11), EC 1.1.1.100
   10-methyl-3-oxo-undecanoyl-ACP + H+ + NADPH ⇌ 10-methyl-3-hydroxy-undecanoyl-ACP + NADP+  (cytosol)
   Genes: SO9_RS17970

67. Fatty-Acid- Coenzyme A Ligase (Tetradecanoate) (FACOAL140i), EC 6.2.1.3
   ATP + CoA + tetradecanoate (n-C14:0) → AMP + Diphosphate + Tetradecanoyl-CoA (n-C14:0CoA)  (cytosol)
   Genes: SO9_RS06655

68. C160 Fatty Acid Activation (FACOAL160i), EC 6.2.1.3
   ATP + CoA + Hexadecanoate (n-C16:0) → AMP + Palmitoyl-CoA (n-C16:0CoA) + Diphosphate  (cytosol)
   Genes: SO9_RS06655

69. Fatty-Acid- Coenzyme A Ligase (Hexadecenoate) (FACOAL161)
   ATP + CoA + Hexadecenoate (n-C16:1) ⇌ AMP + Hexadecenoyl-CoA (n-C16:1CoA) + Diphosphate  (cytosol)
   Genes: SO9_RS06655

70. C180 Fatty Acid Activation (FACOAL180i), EC 6.2.1.3
   ATP + CoA + octadecanoate (n-C18:0) → AMP + Diphosphate + Stearoyl-CoA (n-C18:0CoA)  (cytosol)
   Genes: SO9_RS06655

71. C181 Fatty Acid Activation (FACOAL181i), EC 6.2.1.3
   ATP + CoA + octadecenoate (n-C18:1) → AMP + Octadecenoyl-CoA (n-C18:1CoA) + Diphosphate  (cytosol)
   Genes: SO9_RS06655

72. fatty-acid--CoA ligase (ANTEISO15) (FACOALAI15), EC 6.2.1.3
   ATP + CoA + Fatty acid (Anteiso-C15:0) ⇌ fa4coa,Anteiso-C15:0 CoA Anteisopentadecanoyl-CoA + AMP + Diphosphate  (cytosol)
   Genes: SO9_RS06655

73. fatty-acid--CoA ligase (ANTEISO17) (FACOALAI17), EC 6.2.1.3
   ATP + CoA + Fatty acid (Anteiso-C17:0) ⇌ fa12coa,Anteiso-C17:0 CoA Anteisoheptadecanoyl-CoA + AMP + Diphosphate  (cytosol)
   Genes: SO9_RS06655

74. fatty-acid--CoA ligase (ISO14) (FACOALI14), EC 6.2.1.3
   ATP + CoA + Fatty acid (Iso-C14:0) ⇌ AMP + fa1coa,Iso-C14:0 CoA Isotetradecanoyl-CoA + Diphosphate  (cytosol)
   Genes: SO9_RS06655

75. fatty-acid--CoA ligase (ISO15) (FACOALI15), EC 6.2.1.3
   ATP + CoA + Fatty acid (Iso-C15:0) ⇌ AMP + fa3coa,Iso-C15:0 CoA Isopentadecanoyl-CoA + Diphosphate  (cytosol)
   Genes: SO9_RS06655

76. fatty-acid--CoA ligase (ISO16) (FACOALI16), EC 6.2.1.3
   ATP + CoA + Fatty acid (iso-C16:0) ⇌ AMP + fa6coa,Iso-C16:0 CoA Isohexadecanoyl-CoA + Diphosphate  (cytosol)
   Genes: SO9_RS06655

77. fatty-acid--CoA ligase (ISO17) (FACOALI17), EC 6.2.1.3
   ATP + CoA + Fatty acid (Iso-C17:0) ⇌ AMP + fa11coa, Iso-C17:0 CoA Isoheptadecanoyl-CoA + Diphosphate  (cytosol)
   Genes: SO9_RS06655

78. beta-ketoacyl-ACP synthase (KAS14), EC 2.3.1.41
   Acetyl-ACP + H+ + Malonyl-[acyl-carrier protein] → acyl carrier protein + Acetoacetyl-ACP + CO2  (cytosol)
   Genes: SO9_RS17990 and (SO9_RS17965 or SO9_RS05845)

79. 3-oxoacyl-[acyl-carrier-protein] reductase (n-C4:0) (3OAR40), EC 1.1.1.100
   Acetoacetyl-ACP + H+ + NADPH ⇌ (3R)-3-Hydroxyacyl-[acyl-carrier protein] + NADP+  (cytosol)
   Genes: SO9_RS17970

80. 3-hydroxyacyl-[acyl-carrier-protein] dehydratase (n-C4:0) (3HAD40), EC 4.2.1.59
   (3R)-3-Hydroxyacyl-[acyl-carrier protein] → But-2-enoyl-[acyl-carrier protein] + H2O  (cytosol)

81. enoyl-[acyl-carrier-protein] reductase (NADH) (n-C4:0) (EAR40x), EC 1.3.1.9
   But-2-enoyl-[acyl-carrier protein] + H+ + NADH → Butyryl-ACP (n-C4:0ACP) + NAD+  (cytosol)
   Genes: SO9_RS05840

82. 3-oxoacyl-[acyl-carrier-protein] synthase (n-C6:0) (3OAS60), EC 2.3.1.41
   Butyryl-ACP (n-C4:0ACP) + H+ + Malonyl-[acyl-carrier protein] → 3-Oxohexanoyl-[acyl-carrier protein] + acyl carrier protein + CO2  (cytosol)
   Genes: (SO9_RS05845 or SO9_RS17965) and SO9_RS17990

83. 3-oxoacyl-[acyl-carrier-protein] reductase (n-C6:0) (3OAR60), EC 1.1.1.100
   3-Oxohexanoyl-[acyl-carrier protein] + H+ + NADPH ⇌ (R)-3-Hydroxyhexanoyl-[acyl-carrier protein] + NADP+  (cytosol)
   Genes: SO9_RS17970

84. 3-hydroxyacyl-[acyl-carrier-protein] dehydratase (n-C6:0) (3HAD60), EC 4.2.1.59
   (R)-3-Hydroxyhexanoyl-[acyl-carrier protein] → H2O + trans-Hex-2-enoyl-[acyl-carrier protein]  (cytosol)

85. enoyl-[acyl-carrier-protein] reductase (NADH) (n-C6:0) (EAR60x), EC 1.3.1.9
   H+ + NADH + trans-Hex-2-enoyl-[acyl-carrier protein] → Hexanoyl-ACP (n-C6:0ACP) + NAD+  (cytosol)
   Genes: SO9_RS05840

86. 3-oxoacyl-[acyl-carrier-protein] synthase (n-C8:0) (3OAS80), EC 2.3.1.41
   H+ + Hexanoyl-ACP (n-C6:0ACP) + Malonyl-[acyl-carrier protein] → 3-Oxooctanoyl-[acyl-carrier protein] + acyl carrier protein + CO2  (cytosol)
   Genes: (SO9_RS05845 or SO9_RS17965) and SO9_RS17990

87. 3-oxoacyl-[acyl-carrier-protein] reductase (n-C8:0) (3OAR80), EC 1.1.1.100
   3-Oxooctanoyl-[acyl-carrier protein] + H+ + NADPH ⇌ (R)-3-Hydroxyoctanoyl-[acyl-carrier protein] + NADP+  (cytosol)
   Genes: SO9_RS17970

88. 3-hydroxyacyl-[acyl-carrier-protein] dehydratase (n-C8:0) (3HAD80), EC 4.2.1.59
   (R)-3-Hydroxyoctanoyl-[acyl-carrier protein] → H2O + trans-Oct-2-enoyl-[acyl-carrier protein]  (cytosol)

89. enoyl-[acyl-carrier-protein] reductase (NADH) (n-C8:0) (EAR80x), EC 1.3.1.9
   H+ + NADH + trans-Oct-2-enoyl-[acyl-carrier protein] → NAD+ + Octanoyl-ACP (n-C8:0ACP)  (cytosol)
   Genes: SO9_RS05840

90. 3-oxoacyl-[acyl-carrier-protein] synthase (n-C10:0) (3OAS100), EC 2.3.1.41
   H+ + Malonyl-[acyl-carrier protein] + Octanoyl-ACP (n-C8:0ACP) → 3-Oxodecanoyl-[acyl-carrier protein] + acyl carrier protein + CO2  (cytosol)
   Genes: SO9_RS17990 and (SO9_RS17965 or SO9_RS05845)

91. 3-oxoacyl-[acyl-carrier-protein] reductase (n-C10:0) (3OAR100), EC 1.1.1.100
   3-Oxodecanoyl-[acyl-carrier protein] + H+ + NADPH ⇌ (R)-3-Hydroxydecanoyl-[acyl-carrier protein] + NADP+  (cytosol)
   Genes: SO9_RS17970

92. 3-hydroxyacyl-[acyl-carrier-protein] dehydratase (n-C10:0) (3HAD100), EC 4.2.1.59
   (R)-3-Hydroxydecanoyl-[acyl-carrier protein] → H2O + trans-Dec-2-enoyl-[acyl-carrier protein]  (cytosol)

93. enoyl-[acyl-carrier-protein] reductase (NADH) (n-C10:0) (EAR100x), EC 1.3.1.9
   H+ + NADH + trans-Dec-2-enoyl-[acyl-carrier protein] → Decanoyl-ACP (n-C10:0ACP) + NAD+  (cytosol)
   Genes: SO9_RS05840

94. 3-oxoacyl-[acyl-carrier-protein] synthase (n-C12:0) (3OAS120), EC 2.3.1.41
   Decanoyl-ACP (n-C10:0ACP) + H+ + Malonyl-[acyl-carrier protein] → 3-Oxododecanoyl-[acyl-carrier protein] + acyl carrier protein + CO2  (cytosol)
   Genes: (SO9_RS05845 or SO9_RS17965) and SO9_RS17990

95. 3-oxoacyl-[acyl-carrier-protein] reductase (n-C12:0) (3OAR120), EC 1.1.1.100
   3-Oxododecanoyl-[acyl-carrier protein] + H+ + NADPH ⇌ (R)-3-Hydroxydodecanoyl-[acyl-carrier protein] + NADP+  (cytosol)
   Genes: SO9_RS17970

96. 3-hydroxyacyl-[acyl-carrier-protein] dehydratase (n-C12:0) (3HAD120), EC 4.2.1.59
   (R)-3-Hydroxydodecanoyl-[acyl-carrier protein] → H2O + trans-Dodec-2-enoyl-[acyl-carrier protein]  (cytosol)

97. enoyl-[acyl-carrier-protein] reductase (NADH) (n-C12:0) (EAR120x), EC 1.3.1.9
   H+ + NADH + trans-Dodec-2-enoyl-[acyl-carrier protein] → Dodecanoyl-ACP (n-C12:0ACP) + NAD+  (cytosol)
   Genes: SO9_RS05840

98. 3-oxoacyl-[acyl-carrier-protein] synthase (n-C14:0) (3OAS140), EC 2.3.1.41
   Dodecanoyl-ACP (n-C12:0ACP) + H+ + Malonyl-[acyl-carrier protein] → 3-Oxotetradecanoyl-[acyl-carrier protein] + acyl carrier protein + CO2  (cytosol)
   Genes: SO9_RS17990 and (SO9_RS17965 or SO9_RS05845)

99. 3-oxoacyl-[acyl-carrier-protein] reductase (n-C14:0) (3OAR140), EC 1.1.1.100
   3-Oxotetradecanoyl-[acyl-carrier protein] + H+ + NADPH ⇌ (R)-3-Hydroxytetradecanoyl-[acyl-carrier protein] + NADP+  (cytosol)
   Genes: SO9_RS17970

100. 3-hydroxyacyl-[acyl-carrier-protein] dehydratase (n-C14:0) (3HAD140), EC 4.2.1.59
   (R)-3-Hydroxytetradecanoyl-[acyl-carrier protein] → H2O + trans-Tetradec-2-enoyl-[acyl-carrier protein]  (cytosol)

101. enoyl-[acyl-carrier-protein] reductase (NADH) (n-C14:0) (EAR140x), EC 1.3.1.9
   H+ + NADH + trans-Tetradec-2-enoyl-[acyl-carrier protein] → Myristoyl-ACP (n-C14:0ACP) + NAD+  (cytosol)
   Genes: SO9_RS05840

102. 3-oxoacyl-[acyl-carrier-protein] synthase (n-C16:0) (3OAS160), EC 2.3.1.41
   H+ + Malonyl-[acyl-carrier protein] + Myristoyl-ACP (n-C14:0ACP) → 3-Oxohexadecanoyl-[acyl-carrier protein] + acyl carrier protein + CO2  (cytosol)
   Genes: (SO9_RS05845 or SO9_RS17965) and SO9_RS17990

103. 3-oxoacyl-[acyl-carrier-protein] reductase (n-C16:0) (3OAR160), EC 1.1.1.100
   3-Oxohexadecanoyl-[acyl-carrier protein] + H+ + NADPH ⇌ R-3-hydroxypalmitoyl-[acyl-carrier protein] + NADP+  (cytosol)
   Genes: SO9_RS17970

104. 3-hydroxyacyl-[acyl-carrier-protein] dehydratase (n-C16:0) (3HAD160), EC 4.2.1.59
   R-3-hydroxypalmitoyl-[acyl-carrier protein] → H2O + trans-Hexadec-2-enoyl-[acyl-carrier protein]  (cytosol)

105. enoyl-[acyl-carrier-protein] reductase (NADH) (n-C16:0) (EAR160x), EC 1.3.1.9
   H+ + NADH + trans-Hexadec-2-enoyl-[acyl-carrier protein] → NAD+ + Palmitoyl-ACP (n-C16:0ACP)  (cytosol)
   Genes: SO9_RS05840

106. 3-oxoacyl-[acyl-carrier-protein] synthase (n-C18:0) (3OAS180), EC 2.3.1.41
   H+ + Malonyl-[acyl-carrier protein] + Palmitoyl-ACP (n-C16:0ACP) → 3-Oxooctadecanoyl-[acyl-carrier protein] + acyl carrier protein + CO2  (cytosol)
   Genes: SO9_RS17990 and (SO9_RS17965 or SO9_RS05845)

107. 3-oxoacyl-[acyl-carrier-protein] reductase (n-C18:0) (3OAR180), EC 1.1.1.100
   3-Oxooctadecanoyl-[acyl-carrier protein] + H+ + NADPH ⇌ (R)-3-Hydroxyoctadecanoyl-[acyl-carrier protein] + NADP+  (cytosol)
   Genes: SO9_RS17970

108. 3-hydroxyacyl-[acyl-carrier-protein] dehydratase (n-C18:0) (3HAD180), EC 4.2.1.59
   (R)-3-Hydroxyoctadecanoyl-[acyl-carrier protein] → H2O + trans-octadec-2-enoyl-[acyl-carrier protein]  (cytosol)

109. enoyl-[acyl-carrier-protein] reductase (NADH) (n-C18:0) (EAR180x), EC 1.3.1.9
   H+ + NADH + trans-octadec-2-enoyl-[acyl-carrier protein] → NAD+ + Octadecanoyl-ACP (n-C18:0ACP)  (cytosol)
   Genes: SO9_RS05840